BC07LN_41 (blhansen/GEM_method_review): Transport, Nuclear
Organism: an organism or community that the file does not name
13 reactions.
The model file names no subsystems; reactions are grouped by the subsystem or pathway that their identifiers have in BiGG, VMH, KEGG or MetaCyc, so a group may be only a fragment of its pathway.

- N-acetylneuraminate [cytoplasm] → N-acetylneuraminate [nucleus]. N-acetylneuraminate nuclear import, no gene assigned.
- CMP-N-acetyl-beta-neuraminate(2-) [nucleus] → CMP-N-acetyl-beta-neuraminate(2-) [cytoplasm]. CMP-Sia nuclear export, no gene assigned.
- CTP(4-) [cytoplasm] ⇌ CTP(4-) [nucleus]. CTP diffusion in nucleus, no gene assigned.
- hydrogen peroxide [cytoplasm] ⇌ hydrogen peroxide [nucleus]. hydrogen peroxide nuclear transport, no gene assigned.
- H2O [nucleus] ⇌ H2O [cytoplasm]. H2O transport, nuclear, no gene assigned.
- superoxide [cytoplasm] ⇌ superoxide [nucleus]. superoxide anion transport via diffusion (nucleus), no gene assigned.
- dioxygen [cytoplasm] ⇌ dioxygen [nucleus]. O2 nuclear transport, no gene assigned.
- 4-oxo-retinoic acid [cytoplasm] ⇌ 4-oxo-retinoic acid [nucleus]. 4-oxo-retinoic acid transport, Nuclear, no gene assigned.
- 1-phosphatidyl-1D-myo-inositol 4,5-bisphosphate [cytoplasm] ⇌ 1-phosphatidyl-1D-myo-inositol 4,5-bisphosphate [nucleus]. phosphatidylinositol 4,5-bisphosphate nuclear transport (diffusion), no gene assigned.
- 1-phosphatidyl-1D-myo-inositol 4-phosphate(3-) [cytoplasm] ⇌ 1-phosphatidyl-1D-myo-inositol 4-phosphate(3-) [nucleus]. phosphatidylinositol 4-phosphate nuclear transport (diffusion), no gene assigned.
- phosphate [nucleus] ⇌ phosphate [cytoplasm]. phosphate transport, nuclear, no gene assigned.
- diphosphate(3-) [cytoplasm] ⇌ diphosphate(3-) [nucleus]. Transport reaction, no gene assigned.
- gamma-aminobutyric acid [cytoplasm] → gamma-aminobutyric acid [nucleus]. transport of GABA, no gene assigned.